Path2Models BMID000000140544: Galactose metabolism
Organism: Lactobacillus helveticus (strain DPC 4571)
15 reactions and 19 genes.
The model assigns no subsystems; reactions are grouped by the KEGG pathway of their KEGG reaction, so a group may be only a fragment of its pathway. Arrows are two-way because the pipeline did not curate directions.

reaction | equation | compartment | EC | gene rule | PMID
MNXR34277_i: alpha-D-Glucose 1-phosphate 1,6-phosphomutase | alpha-D-glucose 6-phosphate(2-) <-> alpha-D-glucose 1-phosphate(2-) | intracellular | 5.4.2.10, 5.4.2.2, 5.4.2.5, 5.4.2.6, 5.4.2.8 | lhv_0728 or MetaCyc_GJEN_682_MONOMER | -
MNXR37123_i: UTP:alpha-D-glucose-1-phosphate uridylyltransferase | H(+) + diphosphate(3-) + UDP-D-glucose(2-) <-> H(+) + UTP (3-) + alpha-D-glucose 1-phosphate(2-) | intracellular | 2.7.7.9 | lhv_0657 or lhv_1784 or MetaCyc_GJEN_621_MONOMER or MetaCyc_GJEN_1571_MONOMER | -
MNXR56013_i: UDP-glucose:alpha-D-galactose-1-phosphate uridylyltransferase | alpha-D-galactose 1-phosphate(2-) + UDP-D-glucose(2-) <-> alpha-D-glucose 1-phosphate(2-) + UDP-alpha-D-galactose | intracellular | 2.7.7.12 | lhv_1500 or MetaCyc_GJEN_581_MONOMER or MetaCyc_GJEN_1339_MONOMER | -
MNXR55998_i: UDP-glucose 4-epimerase | UDP-D-glucose(2-) <-> UDP-alpha-D-galactose | intracellular | 5.1.3.2 | lhv_1551 or MetaCyc_GJEN_1380_MONOMER | -
MNXR55540_i: UTP:alpha-D-galactose-1-phosphate uridylyltransferase | H(+) + diphosphate(3-) + UDP-alpha-D-galactose <-> H(+) + UTP (3-) + alpha-D-galactose 1-phosphate(2-) | intracellular | 2.7.7.10 | lhv_1500 or MetaCyc_GJEN_581_MONOMER or MetaCyc_GJEN_1339_MONOMER | -
MNXR32659_i: ATP:D-galactose 1-phosphotransferase | H(+) + alpha-D-galactose 1-phosphate(2-) + ADP <-> ATP + D-galactopyranose | intracellular | 2.7.1.6 | lhv_1501 | -
MNXR35625_i: Lactose galactohydrolase | H2O + lactose <-> D-galactopyranose + alpha-D-glucose | intracellular | 3.2.1.108, 3.2.1.23 | lhv_1549 or lhv_1550 | -
MNXR59222_i: Galactan galactohydrolase | H2O + galactan <-> galactan + D-galactopyranose | intracellular | 3.2.1.23 | lhv_1542 or lhv_1549 or lhv_1550 | -
MNXR59464_i: UTP:D-Tagatose 6-phosphate 1-phosphotransferase | 2 H(+) + D-tagatose 1,6-bisphosphate + UDP <-> UTP (3-) + D-tagatofuranose 6-phosphate(2-) | intracellular | 2.7.1.11 | lhv_1049 | -
MNXR4173_i: ATP:D-tagatose-6-phosphate 1-phosphotransferase | H(+) + D-tagatose 1,6-bisphosphate + ADP <-> ATP + D-tagatofuranose 6-phosphate(2-) | intracellular | 2.7.1.11, 2.7.1.144, 2.7.1.145, 2.7.1.56 | lhv_1049 | -
MNXR59463_i: CTP:D-Tagatose 6-phosphate 1-phosphotransferase | 2 H(+) + D-tagatose 1,6-bisphosphate + CDP <-> CTP(3-) + D-tagatofuranose 6-phosphate(2-) | intracellular | 2.7.1.11 | lhv_1049 | -
MNXR59465_i: ITP:D-Tagatose 6-phosphate 1-phosphotransferase | 2 H(+) + D-tagatose 1,6-bisphosphate + IDP <-> ITP(3-) + D-tagatofuranose 6-phosphate(2-) | intracellular | 2.7.1.11 | lhv_1049 | -
MNXR16200_i: Protein-N(pai)-phosphohistidine:sugar N(pai)-phosphotransferase | 2 H(+) + galactitol 1-phosphate + Protein histidine <-> galactitol + Protein N(pi)-phospho-L-histidine | intracellular | 2.7.1.69 | lhv_0154 | -
MNXR55928_i: sucrose glucohydrolase | sucrose + H2O <-> beta-D-fructofuranose + D-glucopyranose | intracellular | 3.2.1.10, 3.2.1.20, 3.2.1.26, 3.2.1.48 | lhv_2002 | -
MNXR59797_i: N-acetyl-D-galactosamine 6-phosphate amidohydrolase | H2O + N-acetyl-D-galactosamine 6-phosphate <-> acetate + D-galactosamine 6-phosphate | intracellular | 3.5.1.25 | MetaCyc_GJEN_493_MONOMER | -

Genes: lhv_0728, MetaCyc_GJEN_682_MONOMER, lhv_0657, lhv_1784, MetaCyc_GJEN_621_MONOMER, MetaCyc_GJEN_1571_MONOMER, lhv_0154, lhv_1049, lhv_2002, lhv_1549, lhv_1550, lhv_1551, MetaCyc_GJEN_1380_MONOMER, lhv_1500, MetaCyc_GJEN_581_MONOMER, MetaCyc_GJEN_1339_MONOMER, lhv_1501, lhv_1542, MetaCyc_GJEN_493_MONOMER